Fatty acid degradation in Cronobacter sakazakii ES15
Subsystem of Path2Models BMID000000142503, a genome-scale metabolic model of Cronobacter sakazakii ES15. It holds 34 reactions and 12 genes.
The model assigns no subsystems; reactions are grouped by the KEGG pathway of their KEGG reaction, so a group may be only a fragment of its pathway. Arrows are two-way because the pipeline did not curate directions.

1. Palmitoyl-CoA:oxygen 2-oxidoreductase, EC 1.3.3.6, 1.3.8.7, 1.3.8.8, 1.3.8.9, 1.3.99.-, 1.3.99.13, 1.3.99.3
   H(+) + palmitoyl-CoA + FAD ⇌ H(+) + FADH2 + (E)-hexadec-2-enoyl-CoA  (intracellular)
   Genes: ES15_3117

2. (S)-3-Hydroxyhexadecanoyl-CoA hydro-lyase, EC 4.2.1.17, 4.2.1.74
   H2O + (E)-hexadec-2-enoyl-CoA ⇌ (S)-3-hydroxypalmitoyl-CoA  (intracellular)
   Genes: ES15_1139 or ES15_3645

3. (S)-3-Hydroxyhexadecanoyl-CoA:NAD+ oxidoreductase, EC 1.1.1.211, 1.1.1.35
   H(+) + NADH(2-) + 3-oxopalmitoyl-CoA(4-) ⇌ NAD(+) + (S)-3-hydroxypalmitoyl-CoA  (intracellular)
   Genes: ES15_1139 or ES15_3645

4. (S)-3-Hydroxybutanoyl-CoA:NAD+ oxidoreductase, EC 1.1.1.157, 1.1.1.211, 1.1.1.35
   H(+) + NADH(2-) + acetoacetyl-CoA(4-) ⇌ (S)-3-hydroxybutanoyl-CoA(4-) + NAD(+)  (intracellular)
   Genes: ES15_1139 or ES15_3645

5. (S)-3-Hydroxybutanoyl-CoA hydro-lyase, EC 4.2.1.-, 4.2.1.116, 4.2.1.17, 4.2.1.55
   H2O + crotonoyl-CoA(4-) ⇌ (S)-3-hydroxybutanoyl-CoA(4-)  (intracellular)
   Genes: ES15_1139 or ES15_3645

6. (S)-3-Hydroxybutanoyl-CoA 3-epimerase, EC 5.1.2.3
   (R)-3-hydroxybutanoyl-CoA(4-) ⇌ (S)-3-hydroxybutanoyl-CoA(4-)  (intracellular)
   Genes: ES15_1139 or ES15_3645

7. (S)-hydroxyhexanoyl-CoA:NAD+ oxidoreductase, EC 1.1.1.211, 1.1.1.35
   H(+) + NADH(2-) + 3-oxohexanoyl-CoA ⇌ (S)-3-hydroxyhexanoyl-CoA + NAD(+)  (intracellular)
   Genes: ES15_1139 or ES15_3645

8. (S)-Hydroxyhexanoyl-CoA hydro-lyase, EC 4.2.1.-, 4.2.1.17, 4.2.1.74
   H2O + trans-hex-2-enoyl-CoA ⇌ (S)-3-hydroxyhexanoyl-CoA  (intracellular)
   Genes: ES15_1139 or ES15_3645

9. (S)-hydroxyoctanoyl-CoA:NAD+ oxidoreductase, EC 1.1.1.211, 1.1.1.35
   H(+) + NADH(2-) + 3-oxooctanoyl-CoA ⇌ (S)-3-hydroxyoctanoyl-CoA + NAD(+)  (intracellular)
   Genes: ES15_1139 or ES15_3645

10. (S)-Hydroxyoctanoyl-CoA hydro-lyase, EC 4.2.1.17, 4.2.1.74
   H2O + trans-oct-2-enoyl-CoA ⇌ (S)-3-hydroxyoctanoyl-CoA  (intracellular)
   Genes: ES15_1139 or ES15_3645

11. (S)-hydroxydecanoyl-CoA:NAD+ oxidoreductase, EC 1.1.1.211, 1.1.1.35
   H(+) + NADH(2-) + 3-oxodecanoyl-CoA ⇌ (S)-3-hydroxydecanoyl-CoA + NAD(+)  (intracellular)
   Genes: ES15_1139 or ES15_3645

12. (S)-Hydroxydecanoyl-CoA hydro-lyase, EC 4.2.1.17, 4.2.1.74
   H2O + trans-dec-2-enoyl-CoA ⇌ (S)-3-hydroxydecanoyl-CoA  (intracellular)
   Genes: ES15_1139 or ES15_3645

13. (S)-3-hydroxydodecanoyl-CoA:NAD+ oxidoreductase, EC 1.1.1.211, 1.1.1.35
   H(+) + NADH(2-) + 3-oxolauroyl-CoA ⇌ (S)-3-hydroxylauroyl-CoA + NAD(+)  (intracellular)
   Genes: ES15_1139 or ES15_3645

14. (S)-3-Hydroxydodecanoyl-CoA hydro-lyase, EC 4.2.1.17, 4.2.1.74
   H2O + trans-dodec-2-enoyl-CoA(4-) ⇌ (S)-3-hydroxylauroyl-CoA  (intracellular)
   Genes: ES15_1139 or ES15_3645

15. primary_alcohol:NAD+ oxidoreductase, EC 1.1.1.1, 1.1.1.71
   H(+) + NADH(2-) + aldehyde ⇌ NAD(+) + a primary alcohol  (intracellular)
   Genes: ES15_1765 or ES15_1866 or ES15_1892 or ES15_3786

16. (S)-3-Hydroxytetradecanoyl-CoA:NAD+ oxidoreductase, EC 1.1.1.211, 1.1.1.35
   H(+) + NADH(2-) + 3-oxotetradecanoyl-CoA ⇌ (S)-3-hydroxytetradecanoyl-CoA + NAD(+)  (intracellular)
   Genes: ES15_1139 or ES15_3645

17. (S)-3-Hydroxytetradecanoyl-CoA hydro-lyase, EC 4.2.1.17, 4.2.1.74
   H2O + trans-tetradec-2-enoyl-CoA ⇌ (S)-3-hydroxytetradecanoyl-CoA  (intracellular)
   Genes: ES15_1139 or ES15_3645

18. Aldehyde:NAD+ oxidoreductase, EC 1.2.1.3, 1.2.1.5
   H2O + aldehyde + NAD(+) ⇌ 2 H(+) + NADH(2-) + fatty acid anion  (intracellular)
   Genes: ES15_1865

19. Decanoyl-CoA:(acceptor) 2,3-oxidoreductase, EC 1.3.3.6, 1.3.8.7, 1.3.8.8, 1.3.99.-, 1.3.99.13, 1.3.99.3
   H(+) + FADH2 + trans-dec-2-enoyl-CoA ⇌ H(+) + decanoyl-CoA + FAD  (intracellular)
   Genes: ES15_3117

20. Decanoyl-CoA:acetyl-CoA C-acyltransferase, EC 2.3.1.155, 2.3.1.16, 2.3.1.9
   CoA + 3-oxolauroyl-CoA ⇌ acetyl-CoA(4-) + decanoyl-CoA  (intracellular)
   Genes: ES15_1138

21. butanoyl-CoA:acetyl-CoA C-butanoyltransferase, EC 2.3.1.155, 2.3.1.16, 2.3.1.9
   CoA + 3-oxohexanoyl-CoA ⇌ acetyl-CoA(4-) + butanoyl-CoA  (intracellular)
   Genes: ES15_0718 or ES15_1138

22. Hexanoyl-CoA:acetyl-CoA C-acyltransferase, EC 2.3.1.155, 2.3.1.16, 2.3.1.9
   CoA + 3-oxooctanoyl-CoA ⇌ acetyl-CoA(4-) + hexanoyl-CoA  (intracellular)
   Genes: ES15_1138

23. Octanoyl-CoA:acetyl-CoA C-acyltransferase, EC 2.3.1.155, 2.3.1.16, 2.3.1.9
   CoA + 3-oxodecanoyl-CoA ⇌ acetyl-CoA(4-) + octanoyl-CoA(4-)  (intracellular)
   Genes: ES15_1138

24. Lauroyl-CoA:acetyl-CoA C-acyltransferase, EC 2.3.1.155, 2.3.1.16, 2.3.1.9
   CoA + 3-oxotetradecanoyl-CoA ⇌ acetyl-CoA(4-) + lauroyl-CoA(4-)  (intracellular)
   Genes: ES15_1138

25. myristoyl-CoA:acetylCoA C-myristoyltransferase, EC 2.3.1.155, 2.3.1.16, 2.3.1.9
   CoA + 3-oxopalmitoyl-CoA(4-) ⇌ acetyl-CoA(4-) + myristoyl-CoA(4-)  (intracellular)
   Genes: ES15_1138

26. Acetyl-CoA:acetyl-CoA C-acetyltransferase, EC 2.3.1.16, 2.3.1.9
   CoA + acetoacetyl-CoA(4-) ⇌ 2 acetyl-CoA(4-)  (intracellular)
   Genes: ES15_0718

27. Tetradecanoyl-CoA:(acceptor) 2,3-oxidoreductase, EC 1.3.3.6, 1.3.8.7, 1.3.8.8, 1.3.8.9, 1.3.99.-, 1.3.99.13, 1.3.99.3
   H(+) + myristoyl-CoA(4-) + FAD ⇌ H(+) + FADH2 + trans-tetradec-2-enoyl-CoA  (intracellular)
   Genes: ES15_3117

28. Lauroyl-CoA:(acceptor) 2,3-oxidoreductase, EC 1.3.3.6, 1.3.8.7, 1.3.8.8, 1.3.99.-, 1.3.99.13, 1.3.99.3
   H(+) + lauroyl-CoA(4-) + FAD ⇌ H(+) + FADH2 + trans-dodec-2-enoyl-CoA(4-)  (intracellular)
   Genes: ES15_3117

29. Octanoyl-CoA:oxygen 2-oxidoreductase, EC 1.3.3.6, 1.3.8.7, 1.3.8.8, 1.3.99.-, 1.3.99.13, 1.3.99.3
   H(+) + octanoyl-CoA(4-) + FAD ⇌ H(+) + FADH2 + trans-oct-2-enoyl-CoA  (intracellular)
   Genes: ES15_3117

30. Hexanoyl-CoA:(acceptor) 2,3-oxidoreductase, EC 1.3.3.6, 1.3.8.1, 1.3.8.7, 1.3.8.8, 1.3.99.-, 1.3.99.13, 1.3.99.2, 1.3.99.3
   H(+) + FADH2 + trans-hex-2-enoyl-CoA ⇌ H(+) + hexanoyl-CoA + FAD  (intracellular)
   Genes: ES15_3117

31. Butanoyl-CoA:oxygen 2-oxidoreductase, EC 1.3.3.6, 1.3.8.1, 1.3.8.7, 1.3.99.-, 1.3.99.2, 1.3.99.3
   H(+) + crotonoyl-CoA(4-) + FADH2 ⇌ H(+) + butanoyl-CoA + FAD  (intracellular)
   Genes: ES15_3117

32. Long-chain-fatty-acid:[acyl-carrier-protein] ligase (AMP-forming), EC 6.2.1.20
   ATP + oleate + holo-[acyl-carrier protein] ⇌ diphosphate(3-) + AMP + acyl-[acyl-carrier protein]  (intracellular)
   Genes: ES15_0739

33. Palmitate:CoA ligase (AMP-forming), EC 6.2.1.12, 6.2.1.3
   diphosphate(3-) + AMP + palmitoyl-CoA ⇌ palmitate + CoA + ATP  (intracellular)
   Genes: ES15_1657

34. cis,cis-3,6-Dodecadienoyl-CoA delta3-cis-delta2-trans-isomerase, EC 5.3.3.8
   trans,cis-Lauro-2,6-dienoyl-CoA ⇌ cis,cis-3,6-Dodecadienoyl-CoA  (intracellular)
   Genes: ES15_1139 or ES15_3645